Gut microbiome atlas model msp_1793: Transport
Organism: Prevotella denticola (metagenomic species pangenome msp_1793)
158 reactions.
The model file names no subsystems; reactions are grouped by the subsystem or pathway that their identifiers have in BiGG, VMH, KEGG or MetaCyc, so a group may be only a fragment of its pathway.

reaction | equation | compartment | EC | gene rule | PMID
t_Cl | Cl- [boundary] <-> Cl- [cytosol] | several | - | - | -
t_Sulfate | Sulfate [boundary] <-> Sulfate [cytosol] | several | - | - | -
t_Cu2+ | Cu2+ [boundary] <-> Cu2+ [cytosol] | several | - | - | -
t_Mg | Mg [boundary] <-> Mg [cytosol] | several | - | - | -
t_Ca2+ | Ca2+ [boundary] <-> Ca2+ [cytosol] | several | - | - | -
t_NH3 | NH3 [boundary] <-> NH3 [cytosol] | several | - | - | -
t_H2O | H2O [boundary] <-> H2O [cytosol] | several | - | - | -
t_Biomass | Biomass [boundary] <-> Biomass [cytosol] | several | - | - | -
t_Butyrate | Butyrate [boundary] <-> Butyrate [cytosol] | several | - | - | -
t_D-Lactate | D-Lactate [boundary] <-> D-Lactate [cytosol] | several | - | - | -
t_Ethanol | Ethanol [boundary] <-> Ethanol [cytosol] | several | - | - | -
t_Formate | Formate [boundary] <-> Formate [cytosol] | several | - | - | -
t_H2 | H2 [boundary] <-> H2 [cytosol] | several | - | - | -
t_Nitrite | Nitrite [boundary] <-> Nitrite [cytosol] | several | - | - | -
t_Phosphate | Phosphate [boundary] <-> Phosphate [cytosol] | several | - | - | -
t_Propionate | Propionate [boundary] <-> Propionate [cytosol] | several | - | - | -
t_O2 | O2 [boundary] <-> O2 [cytosol] | several | - | - | -
t_D-Glucose | D-Glucose [boundary] <-> D-Glucose [cytosol] | several | - | - | -
t_CO2 | CO2 [boundary] <-> CO2 [cytosol] | several | - | - | -
t_Acetate | Acetate [boundary] <-> Acetate [cytosol] | several | - | - | -
t_Succinate | Succinate [boundary] <-> Succinate [cytosol] | several | - | - | -
t_H2S | H2S [boundary] <-> H2S [cytosol] | several | - | - | -
t_Fe2 | Fe2+ [boundary] <-> Fe2+ [cytosol] | several | - | - | -
t_fe3 | fe3 [boundary] <-> fe3 [cytosol] | several | - | - | -
t_Acetaldehyde | Acetaldehyde [boundary] <-> Acetaldehyde [cytosol] | several | - | - | -
t_Adenosine | Adenosine [boundary] <-> Adenosine [cytosol] | several | - | - | -
t_Allantoin | Allantoin [boundary] <-> Allantoin [cytosol] | several | - | - | -
t_AMP | AMP [boundary] <-> AMP [cytosol] | several | - | - | -
t_Amylotriose | Amylotriose [boundary] <-> Amylotriose [cytosol] | several | - | - | -
t_BIOT | BIOT [boundary] <-> BIOT [cytosol] | several | - | - | -
t_Choline | Choline [boundary] <-> Choline [cytosol] | several | - | - | -
t_Cytidine | Cytidine [boundary] <-> Cytidine [cytosol] | several | - | - | -
t_Cytosine | Cytosine [boundary] <-> Cytosine [cytosol] | several | - | - | -
t_DAlanine | D-Alanine [boundary] <-> D-Alanine [cytosol] | several | - | - | -
t_Deoxyadenosine | Deoxyadenosine [boundary] <-> Deoxyadenosine [cytosol] | several | - | - | -
t_Deoxycytidine | Deoxycytidine [boundary] <-> Deoxycytidine [cytosol] | several | - | - | -
t_Deoxyguanosine | Deoxyguanosine [boundary] <-> Deoxyguanosine [cytosol] | several | - | - | -
t_Deoxyinosine | Deoxyinosine [boundary] <-> Deoxyinosine [cytosol] | several | - | - | -
t_Deoxyuridine | Deoxyuridine [boundary] <-> Deoxyuridine [cytosol] | several | - | - | -
t_DRibose | D-Ribose [boundary] <-> D-Ribose [cytosol] | several | - | - | -
t_DSerine | D-Serine [boundary] <-> D-Serine [cytosol] | several | - | - | -
t_Glycerol | Glycerol [boundary] <-> Glycerol [cytosol] | several | - | - | -
t_GSH | GSH [boundary] <-> GSH [cytosol] | several | - | - | -
t_Guanine | Guanine [boundary] <-> Guanine [cytosol] | several | - | - | -
t_H2S2O3 | H2S2O3 [boundary] <-> H2S2O3 [cytosol] | several | - | - | -
t_Heme | Heme [boundary] <-> Heme [cytosol] | several | - | - | -
t_Homocysteine | Homocysteine [boundary] <-> Homocysteine [cytosol] | several | - | - | -
t_HYXN | HYXN [boundary] <-> HYXN [cytosol] | several | - | - | -
t_Inosine | Inosine [boundary] <-> Inosine [cytosol] | several | - | - | -
t_LACT | LACT [boundary] <-> LACT [cytosol] | several | - | - | -
t_LAlanine | L-Alanine [boundary] <-> L-Alanine [cytosol] | several | - | - | -
t_LArabinose | L-Arabinose [boundary] <-> L-Arabinose [cytosol] | several | - | - | -
t_LArginine | L-Arginine [boundary] <-> L-Arginine [cytosol] | several | - | - | -
t_LAsparagine | L-Asparagine [boundary] <-> L-Asparagine [cytosol] | several | - | - | -
t_LAspartate | L-Aspartate [boundary] <-> L-Aspartate [cytosol] | several | - | - | -
t_LCysteine | L-Cysteine [boundary] <-> L-Cysteine [cytosol] | several | - | - | -
t_LGlutamate | L-Glutamate [boundary] <-> L-Glutamate [cytosol] | several | - | - | -
t_LGlutamine | L-Glutamine [boundary] <-> L-Glutamine [cytosol] | several | - | - | -
t_LHistidine | L-Histidine [boundary] <-> L-Histidine [cytosol] | several | - | - | -
t_LInositol | L-Inositol [boundary] <-> L-Inositol [cytosol] | several | - | - | -
t_LIsoleucine | L-Isoleucine [boundary] <-> L-Isoleucine [cytosol] | several | - | - | -
t_LLeucine | L-Leucine [boundary] <-> L-Leucine [cytosol] | several | - | - | -
t_LLysine | L-Lysine [boundary] <-> L-Lysine [cytosol] | several | - | - | -
t_LMethionine | L-Methionine [boundary] <-> L-Methionine [cytosol] | several | - | - | -
t_LPhenylalanine | L-Phenylalanine [boundary] <-> L-Phenylalanine [cytosol] | several | - | - | -
t_LThreonine | L-Threonine [boundary] <-> L-Threonine [cytosol] | several | - | - | -
t_LTryptophan | L-Tryptophan [boundary] <-> L-Tryptophan [cytosol] | several | - | - | -
t_LTyrosine | L-Tyrosine [boundary] <-> L-Tyrosine [cytosol] | several | - | - | -
t_LValine | L-Valine [boundary] <-> L-Valine [cytosol] | several | - | - | -
t_Maltose | Maltose [boundary] <-> Maltose [cytosol] | several | - | - | -
t_Niacin | Niacin [boundary] <-> Niacin [cytosol] | several | - | - | -
t_Ornithine | Ornithine [boundary] <-> Ornithine [cytosol] | several | - | - | -
t_PPi | PPi [boundary] <-> PPi [cytosol] | several | - | - | -
t_Pyridoxol | Pyridoxol [boundary] <-> Pyridoxol [cytosol] | several | - | - | -
t_XAN | XAN [boundary] <-> XAN [cytosol] | several | - | - | -
t_5Deoxyadenosine | 5'-Deoxyadenosine [boundary] <-> 5'-Deoxyadenosine [cytosol] | several | - | - | -
t_Acetoacetate | Acetoacetate [boundary] <-> Acetoacetate [cytosol] | several | - | - | -
t_Calomide | Calomide [boundary] <-> Calomide [cytosol] | several | - | - | -
t_Carnosine | Carnosine [boundary] <-> Carnosine [cytosol] | several | - | - | -
t_Cbl | Cbl [boundary] <-> Cbl [cytosol] | several | - | - | -
t_Citrate | Citrate [boundary] <-> Citrate [cytosol] | several | - | - | -
t_CysGly | Cys-Gly [boundary] <-> Cys-Gly [cytosol] | several | - | - | -
t_Glycine | Glycine [boundary] <-> Glycine [cytosol] | several | - | - | -
t_Glycolaldehyde | Glycolaldehyde [boundary] <-> Glycolaldehyde [cytosol] | several | - | - | -
t_LProline | L-Proline [boundary] <-> L-Proline [cytosol] | several | - | - | -
t_Maltohexaose | Maltohexaose [boundary] <-> Maltohexaose [cytosol] | several | - | - | -
t_Methanol | Methanol [boundary] <-> Methanol [cytosol] | several | - | - | -
t_NAcetylDglucosamine | N-Acetyl-D-glucosamine [boundary] <-> N-Acetyl-D-glucosamine [cytosol] | several | - | - | -
t_PM | PM [boundary] <-> PM [cytosol] | several | - | - | -
t_Putrescine | Putrescine [boundary] <-> Putrescine [cytosol] | several | - | - | -
t_Pyridoxal | Pyridoxal [boundary] <-> Pyridoxal [cytosol] | several | - | - | -
t_Riboflavin | Riboflavin [boundary] <-> Riboflavin [cytosol] | several | - | - | -
t_Sorbitol | Sorbitol [boundary] <-> Sorbitol [cytosol] | several | - | - | -
t_Spermidine | Spermidine [boundary] <-> Spermidine [cytosol] | several | - | - | -
t_Sucrose | Sucrose [boundary] <-> Sucrose [cytosol] | several | - | - | -
t_Thiamin | Thiamin [boundary] <-> Thiamin [cytosol] | several | - | - | -
t_Thyminose | Thyminose [boundary] <-> Thyminose [cytosol] | several | - | - | -
t_TRHL | TRHL [boundary] <-> TRHL [cytosol] | several | - | - | -
t_Uracil | Uracil [boundary] <-> Uracil [cytosol] | several | - | - | -
t_Uridine | Uridine [boundary] <-> Uridine [cytosol] | several | - | - | -
t_Mn2+ | Mn2+ [boundary] <-> Mn2+ [cytosol] | several | - | - | -
t_Fumarate | Fumarate [boundary] <-> Fumarate [cytosol] | several | - | - | -
t_Oxidized glutathione | Oxidized glutathione [boundary] <-> Oxidized glutathione [cytosol] | several | - | - | -
t_Adenine | Adenine [boundary] <-> Adenine [cytosol] | several | - | - | -
t_Nicotinamide | Nicotinamide [boundary] <-> Nicotinamide [cytosol] | several | - | - | -
t_4-Hydroxybenzoate | 4-Hydroxybenzoate [boundary] <-> 4-Hydroxybenzoate [cytosol] | several | - | - | -
t_Co2+ | Co2+ [boundary] <-> Co2+ [cytosol] | several | - | - | -
t_D-Glutamate | D-Glutamate [boundary] <-> D-Glutamate [cytosol] | several | - | - | -
t_Nitrate | Nitrate [boundary] <-> Nitrate [cytosol] | several | - | - | -
t_Chorismate | Chorismate [boundary] <-> Chorismate [cytosol] | several | - | - | -
t_Folate | Folate [boundary] <-> Folate [cytosol] | several | - | - | -
t_N-Acetyl-D-mannosamine | N-Acetyl-D-mannosamine [boundary] <-> N-Acetyl-D-mannosamine [cytosol] | several | - | - | -
t_Siroheme | Siroheme [boundary] <-> Siroheme [cytosol] | several | - | - | -
t_Menaquinone 7 | Menaquinone 7 [boundary] <-> Menaquinone 7 [cytosol] | several | - | - | -
rxn13727: NADH dehydrogenase (menaquinone-7 & 4 protons) | NADH [cytosol] + 5 H+ [cytosol] + Menaquinone 7 [cytosol] -> NAD [cytosol] + mql7 [cytosol] + 4 H+ [extracellularC] | several | 1.6.5.3 | - | -
rxn13735: Nitrite Reductase | 3 mql7 [cytosol] + 2 H+ [extracellular] + Nitrite [extracellular] -> 3 Menaquinone 7 [cytosol] + NH3 [extracellular] + 2 H2O [extracellular] | several | 1.7.2.2 | - | -
rxn12665: NADH dehydrogenase (Menaquinone 7 & 2 protons) | NADH [cytosol] + 3 H+ [cytosol] + Menaquinone 7 [cytosol] -> NAD [cytosol] + mql7 [cytosol] + 2 H+ [extracellularC] | several | - | - | -
t_2-Demethylmenaquinone 8 | 2-Demethylmenaquinone 8 [boundary] <-> 2-Demethylmenaquinone 8 [cytosol] | several | - | - | -
rxn08974: NADH dehydrogenase (demethylmenaquinone-8 & 3 protons) (periplasm) | NADH [cytosol] + 2-Demethylmenaquinone 8 [cytosol] + H+ [extracellularC] -> NAD [cytosol] + 2-Demethylmenaquinol 8 [cytosol] | several | 1.6.5.3 | - | -
rxn10124: NADH dehydrogenase (demethylmenaquinone-8 & 2.8 protons) | NADH [cytosol] + 3.8 H+ [cytosol] + 2-Demethylmenaquinone 8 [cytosol] -> NAD [cytosol] + 2-Demethylmenaquinol 8 [cytosol] + 2.8 H+ [extracellularC] | several | 1.6.5.3 | - | -
t_Menaquinone 8 | Menaquinone 8 [boundary] <-> Menaquinone 8 [cytosol] | several | - | - | -
rxn08973: NADH dehydrogenase (menaquinone-8 & 3 protons) (periplasm) | NADH [cytosol] + 4 H+ [cytosol] + Menaquinone 8 [cytosol] -> NAD [cytosol] + Menaquinol 8 [cytosol] + 3 H+ [extracellularC] | several | 1.6.5.3 | - | -
rxn10123: NADH dehydrogenase (menaquinone-8 & 2 protons) | NADH [cytosol] + 3 H+ [cytosol] + Menaquinone 8 [cytosol] -> NAD [cytosol] + Menaquinol 8 [cytosol] + 2 H+ [extracellularC] | several | 1.6.5.3 | - | -
t_Ubiquinone-8 | Ubiquinone-8 [boundary] <-> Ubiquinone-8 [cytosol] | several | - | - | -
t_2-Oxobutyrate | 2-Oxobutyrate [boundary] <-> 2-Oxobutyrate [cytosol] | several | - | - | -
t_3MOP | 3MOP [boundary] <-> 3MOP [cytosol] | several | - | - | -
t_ABEE | ABEE [boundary] <-> ABEE [cytosol] | several | - | - | -
t_Neu5Ac | Neu5Ac [boundary] <-> Neu5Ac [cytosol] | several | - | - | -
t_Glycerol-3-phosphate | Glycerol-3-phosphate [boundary] <-> Glycerol-3-phosphate [cytosol] | several | - | - | -
t_H+ | H+ [boundary] <-> H+ [cytosol] | several | - | - | -
t_indol | indol [boundary] <-> indol [cytosol] | several | - | - | -
t_Nicotinamide ribonucleotide | Nicotinamide ribonucleotide [boundary] <-> Nicotinamide ribonucleotide [cytosol] | several | - | - | -
t_PAN | PAN [boundary] <-> PAN [cytosol] | several | - | - | -
t_Pyridoxal phosphate | Pyridoxal phosphate [boundary] <-> Pyridoxal phosphate [cytosol] | several | - | - | -
t_Zn2+ | Zn2+ [boundary] <-> Zn2+ [cytosol] | several | - | - | -
t_1,2-Diacyl-sn-glycerol dioctadecanoyl | 1,2-Diacyl-sn-glycerol dioctadecanoyl [boundary] <-> 1,2-Diacyl-sn-glycerol dioctadecanoyl [cytosol] | several | - | - | -
t_meso-2,6-Diaminopimelate | meso-2,6-Diaminopimelate [boundary] <-> meso-2,6-Diaminopimelate [cytosol] | several | - | - | -
t_L-Serine | L-Serine [boundary] <-> L-Serine [cytosol] | several | - | - | -
t_D-Fructose | D-Fructose [boundary] <-> D-Fructose [cytosol] | several | - | - | -
t_D-Mannose | D-Mannose [boundary] <-> D-Mannose [cytosol] | several | - | - | -
t_beta D-Galactose | beta D-Galactose [boundary] <-> beta D-Galactose [cytosol] | several | - | - | -
t_L-Fucose | L-Fucose [boundary] <-> L-Fucose [cytosol] | several | - | - | -
t_Arabinan | Arabinan [boundary] <-> Arabinan [cytosol] | several | - | - | -
t_Starch | Starch [boundary] <-> Starch [cytosol] | several | - | - | -
t_octanoate | octanoate [boundary] <-> octanoate [cytosol] | several | - | - | -
t_Melibiose | Melibiose [boundary] <-> Melibiose [cytosol] | several | - | - | -
t_Amylose | Amylose [boundary] <-> Amylose [cytosol] | several | - | - | -
t_Raffinose_Melitose | Melitose [boundary] <-> Melitose [cytosol] | several | - | - | -
t_Isovaleric_acid | Isovaleric acid [boundary] <-> Isovaleric acid [cytosol] | several | - | - | -
t_H2O2 | H2O2 [boundary] <-> H2O2 [cytosol] | several | - | - | -
t_Nitric_oxide | NO [boundary] <-> NO [cytosol] | several | - | - | -
rxn08972: NADH dehydrogenase (ubiquinone-8 & 3 protons) (periplasm) | NADH [cytosol] + 4 H+ [cytosol] + Ubiquinone-8 [cytosol] -> NAD [cytosol] + Ubiquinol-8 [cytosol] + 3 H+ [extracellularC] | several | 1.6.5.3 | - | -
rxn06111: NADH:ubiquinone oxidoreductase | QH2 [cytosol] -> Q [cytosol] + 2 H+ [extracellularC] | several | 1.6.5.3, 1.6.99.3 | - | -
rxn13726: NADH dehydrogenase (ubiquinone-8 & 4 protons) | NADH [cytosol] + 5 H+ [cytosol] + Ubiquinone-8 [cytosol] -> NAD [cytosol] + Ubiquinol-8 [cytosol] + 4 H+ [extracellularC] | several | 1.6.5.3 | - | -
rxn10122: NADH dehydrogenase (ubiquinone-8 & 3.5 protons) | NADH [cytosol] + 4.5 H+ [cytosol] + Ubiquinone-8 [cytosol] -> NAD [cytosol] + Ubiquinol-8 [cytosol] + 3.5 H+ [extracellularC] | several | 1.6.5.3 | - | -
t_Sulfite | Sulfite [boundary] <-> Sulfite [cytosol] | several | - | - | -
rxn13734: Nitrite Reductase | 3 methymenaquinol 7 [cytosol] + 2 H+ [extracellular] + Nitrite [extracellular] -> 3 methylmenaquinone 7 [cytosol] + NH3 [extracellular] + 2 H2O [extracellular] | several | 1.7.2.2 | - | -
rxn13729: NADH dehydrogenase (methylmenaquinone-7 & 4 protons) | NADH [cytosol] + 5 H+ [cytosol] + methylmenaquinone 7 [cytosol] -> NAD [cytosol] + methymenaquinol 7 [cytosol] + 4 H+ [extracellularC] | several | 1.6.5.3 | - | -